Glycine and Serine Metabolism in Bacillus subtilis subsp. subtilis str. 168
Subsystem of rh2_transposed_filled_constrained (YahyaFarooqi/AntiGEM), a genome-scale metabolic model of Bacillus subtilis subsp. subtilis str. 168. It holds 4 reactions and 4 genes.
The model file names no subsystems; reactions are grouped by the subsystem or pathway that their identifiers have in BiGG, VMH, KEGG or MetaCyc, so a group may be only a fragment of its pathway.

- 3-Phospho-D-glycerate + NAD+ => 3-Phosphohydroxypyruvate + H+ + NADH in the cytosol. Phosphoglycerate dehydrogenase (EC 1.1.1.95), encoded by serA [BSU23070].
- 3-Phosphohydroxypyruvate + L-Glutamate => 2-Oxoglutarate + O-Phospho-L-serine in the cytosol. Phosphoserine transaminase (EC 2.6.1.52), encoded by serC [BSU10020].
- H2O + O-Phospho-L-serine => Phosphate + L-Serine in the cytosol. Phosphoserine phosphatase (L-serine) (EC 3.1.3.3), encoded by rsbX [BSU04740].
- L-Serine + 5,6,7,8-Tetrahydrofolate => Glycine + H2O + 5,10-Methylenetetrahydrofolate in the cytosol. Glycine hydroxymethyltransferase, reversible (EC 2.1.2.1), encoded by glyA [BSU36900].

Genes: glyA, serC, rsbX, serA